GCA_000165735.1 (dienerlab/2026_strain_course): 2,5-xylenol and 3,5-xylenol degradation
Organism: an organism or community that the file does not name
6 reactions and 1 gene.

reaction | equation | compartment | EC | gene rule | PMID
rxn00958_c0: 4-Hydroxybenzaldehyde:NADP+ oxidoreductase | H2O + NADP + p-Hydroxybenzaldehyde ⇌ 2 H+ + NADPH + 4-Hydroxybenzoate | cytosol | 1.2.1.96 | GL538212_1_34 | -
rxn03601_c0: p-Methylbenzaldehyde:NADP+ oxidoreductase | H2O + NADP + p-Tolualdehyde ⇌ 2 H+ + NADPH + Toluate | cytosol | 1.2.1.28 | GL538212_1_34 | -
rxn12782_c0: Benzaldehyde dehydrogenase | H2O + NAD + p-Tolualdehyde ⇌ 2 H+ + NADH + Toluate | cytosol | 1.2.1.28 | GL538212_1_34 | -
rxn03934_c0: rxn03934 | H2O + NADP + o-Tolualdehyde ⇌ 2 H+ + NADPH + o-Toluate | cytosol | 1.2.1.28 | GL538212_1_34 | -
rxn03935_c0: rxn03935 | H2O + NADP + m-Tolualdehyde ⇌ 2 H+ + NADPH + m-toluate | cytosol | 1.2.1.28 | GL538212_1_34 | -
rxn12781_c0: Benzaldehyde dehydrogenase | H2O + NAD + m-Tolualdehyde ⇌ 2 H+ + NADH + m-toluate | cytosol | 1.2.1.28 | GL538212_1_34 | -